NAD de novo biosynthesis I (from aspartate) in an organism or community that the file does not name
Subsystem of Cecum.out.p_ctg.gfa.seq.fa.len.circular.fa.152 (ParkinsonLab/ChickenGIT_modeling), a genome-scale metabolic model of an organism or community that the file does not name. It holds 9 reactions and 4 genes.

1. ATP:nicotinamide-nucleotide adenylyltransferase, EC 2.7.7.18
   ATP + Nicotinamide ribonucleotide <=> PPi + NAD  (cytosol)

2. L-Aspartic acid:oxygen oxidoreductase (deaminating), EC 1.4.3.16
   H2O + O2 + L-Aspartate => H2O2 + NH3 + Oxaloacetate  (cytosol)
   Genes: Cecum_out_p_ctg_gfa_seq_fa_len_circular__1447109_1445964

3. L-aspartate:oxygen oxidoreductase, EC 1.4.3.16
   O2 + L-Aspartate => H+ + H2O2 + Iminoaspartate  (cytosol)
   Genes: Cecum_out_p_ctg_gfa_seq_fa_len_circular__1447109_1445964

4. glycerone phosphate:iminosuccinate alkyltransferase (cyclizing), EC 2.5.1.72
   Iminoaspartate + Glycerone-phosphate => 2 H2O + Phosphate + Quinolinate  (cytosol)
   Genes: Cecum_out_p_ctg_gfa_seq_fa_len_circular__1834800_1833919

5. Nicotinate-nucleotide:pyrophosphate phosphoribosyltransferase (carboxylating), EC 2.4.2.19
   H+ + PRPP + Quinolinate => CO2 + PPi + Nicotinate ribonucleotide  (cytosol)
   Genes: Cecum_out_p_ctg_gfa_seq_fa_len_circular__1445847_1444966

6. ATP:nicotinamide-nucleotide adenylyltransferase, EC 2.7.7.18
   ATP + Nicotinate ribonucleotide <=> PPi + Deamido-NAD  (cytosol)

7. deamido-NAD+:ammonia ligase (AMP-forming), EC 6.3.5.1
   ATP + NH3 + Deamido-NAD => 2 H+ + AMP + PPi + NAD  (cytosol)
   Genes: Cecum_out_p_ctg_gfa_seq_fa_len_circular__403592_405439

8. Deamido-NAD+:L-glutamine amido-ligase (AMP-forming), EC 6.3.5.1
   H2O + ATP + Deamido-NAD + L-Glutamine => 2 H+ + AMP + PPi + NAD + L-Glutamate  (cytosol)
   Genes: Cecum_out_p_ctg_gfa_seq_fa_len_circular__403592_405439

9. L-aspartate : fumarate oxidoreductase (deaminating), EC 1.4.3.16
   L-Aspartate + Fumarate => H+ + Iminoaspartate + Succinate  (cytosol)
   Genes: Cecum_out_p_ctg_gfa_seq_fa_len_circular__1447109_1445964